One subsystem of Pseudomonas_aeruginosa_X9820_SEED_model (liaochen1988/Source_code_for_Pseudomonas_Metabolomics_Paper), a genome-scale metabolic model of Pseudomonas aeruginosa: 4 reactions and 6 genes.
The model file names no subsystems; reactions are grouped by the subsystem or pathway that their identifiers have in BiGG, VMH, KEGG or MetaCyc, so a group may be only a fragment of its pathway.

reaction | equation | compartment | EC | gene rule | PMID
rxn07875 | H2O + NAD + Geranial <-> NADH + 2 H+ + Geranic acid | cytosol_0 | 1.2.1.-, 1.2.1.86 | fig|287.6627.peg.1876 | -
rxn07876 | H2O + NAD + (R)-(+)-Citronellal <-> NADH + 2 H+ + Citronellate | cytosol_0 | 1.2.1.- | fig|287.6627.peg.1876 | -
rxn07885 | H2O + NAD + (S)-(-)-Citronellal <-> NADH + 2 H+ + Citronellate | cytosol_0 | 1.2.1.- | fig|287.6627.peg.1876 | -
3-hydroxy-5-methylhex-4-enoyl-CoA:NAD+ oxidoreductase | NAD + 3-Hydroxy-5-methylhex-4-enoyl-CoA <-> NADH + H+ + 5-Methyl-3-oxo-4-hexenoyl-CoA | cytosol_0 | 1.1.1.35 | fig|287.6627.peg.3522 or fig|287.6627.peg.2557 or fig|287.6627.peg.1985 or fig|287.6627.peg.5610 or fig|287.6627.peg.3635 | -

Subsystem: Geraniol degradation